A KEGG organism pathway
Organism: Picosynechococcus sp. PCC 7002 (Prokaryotes > Bacteria > Cyanobacteriota > Picosynechococcus) (part 2 of 3)
Projected from a reference pathway through KEGG orthologs, so not all of it need apply to this organism.

Reaction sequence 15 (genes listed for only part of it)
(8) 1,4-Dihydroxy-2-naphthoate => 2-Carboxy-1,4-naphthoquinone. Reaction R12254. No gene is listed for this step.
(9) 2-Carboxy-1,4-naphthoquinone + Phytyl diphosphate <=> 2-Phytyl-1,4-naphthoquinone. Phytyl diphosphate + 2-Carboxy-1,4-naphthoquinone <=> 2-Phytyl-1,4-naphthoquinone + Diphosphate + CO2 (R12255, EC 2.5.1.130). Catalysed by 2-carboxy-1,4-naphthoquinone phytyltransferase: menA (SYNPCC7002_A1984).
(10) 2-Phytyl-1,4-naphthoquinone <=> Demethylphylloquinol. 2-Phytyl-1,4-naphthoquinone + NADPH + H+ <=> Demethylphylloquinol + NADP+ (R11061, EC 1.6.5.12). Catalysed by demethylphylloquinone reductase: ndbB (SYNPCC7002_A2120).
(11) Demethylphylloquinol <=> Phylloquinol. Demethylphylloquinol + S-Adenosyl-L-methionine <=> Phylloquinol + S-Adenosyl-L-homocysteine (R04994, EC 2.1.1.329). Catalysed by demethylphylloquinol methyltransferase: menG (SYNPCC7002_A1100).

Reaction sequence 16 (genes listed for only part of it)
(1) GTP <=> 2,5-Diamino-6-(5-phospho-D-ribosylamino)pyrimidin-4(3H)-one. GTP + 4 H2O <=> Formate + 2,5-Diamino-6-(5-phospho-D-ribosylamino)pyrimidin-4(3H)-one + 2 Orthophosphate (R00425, EC 3.5.4.25). Catalysed by 3,4-dihydroxy 2-butanone 4-phosphate synthase / GTP cyclohydrolase II: ribAB (SYNPCC7002_A0427).
(2) 2,5-Diamino-6-(5-phospho-D-ribosylamino)pyrimidin-4(3H)-one <=> 5-Amino-6-(5'-phosphoribosylamino)uracil. 2,5-Diamino-6-(5-phospho-D-ribosylamino)pyrimidin-4(3H)-one + H2O <=> 5-Amino-6-(5'-phosphoribosylamino)uracil + Ammonia (R03459, EC 3.5.4.26). Catalysed by diaminohydroxyphosphoribosylaminopyrimidine deaminase / 5-amino-6-(5-phosphoribosylamino)uracil reductase: ribD (SYNPCC7002_A1465).
(3) 5-Amino-6-(5'-phosphoribosylamino)uracil <=> 5-Amino-6-(5'-phospho-D-ribitylamino)uracil. 5-Amino-6-(5'-phospho-D-ribitylamino)uracil + NADP+ <=> 5-Amino-6-(5'-phosphoribosylamino)uracil + NADPH + H+ (R03458, EC 1.1.1.193). Catalysed by diaminohydroxyphosphoribosylaminopyrimidine deaminase / 5-amino-6-(5-phosphoribosylamino)uracil reductase: ribD.
(4) 5-Amino-6-(5'-phospho-D-ribitylamino)uracil <=> 5-Amino-6-(1-D-ribitylamino)uracil. Reaction R07280. No gene is listed for this step.
(5) New starting compound: D-Ribulose 5-phosphate <=> L-3,4-Dihydroxybutan-2-one 4-phosphate. D-Ribulose 5-phosphate <=> L-3,4-Dihydroxybutan-2-one 4-phosphate + Formate (R07281, EC 4.1.99.12). Catalysed by 3,4-dihydroxy 2-butanone 4-phosphate synthase / GTP cyclohydrolase II: ribAB.
(6) 5-Amino-6-(1-D-ribitylamino)uracil + L-3,4-Dihydroxybutan-2-one 4-phosphate <=> 6,7-Dimethyl-8-(D-ribityl)lumazine. 5-Amino-6-(1-D-ribitylamino)uracil + L-3,4-Dihydroxybutan-2-one 4-phosphate <=> 6,7-Dimethyl-8-(D-ribityl)lumazine + 2 H2O + Orthophosphate (R04457, EC 2.5.1.78). Catalysed by 6,7-dimethyl-8-ribityllumazine synthase: ribH (SYNPCC7002_A0136).
(7) 6,7-Dimethyl-8-(D-ribityl)lumazine <=> Riboflavin. 2 6,7-Dimethyl-8-(D-ribityl)lumazine <=> Riboflavin + 5-Amino-6-(1-D-ribitylamino)uracil (R00066, EC 2.5.1.9). Catalysed by riboflavin synthase: ribE (SYNPCC7002_A2264).
(8) Riboflavin <=> FMN. ATP + Riboflavin <=> ADP + FMN (R00549, EC 2.7.1.26). Catalysed by riboflavin kinase / FMN adenylyltransferase: ribF (SYNPCC7002_A2398).
(9) FMN <=> FAD. ATP + FMN <=> Diphosphate + FAD (R00161, EC 2.7.7.2). Catalysed by riboflavin kinase / FMN adenylyltransferase: ribF.

Reaction sequence 17 (genes listed for only part of it)
(1) D-Ribulose 1,5-bisphosphate <=> 2-Phosphoglycolate + 3-Phospho-D-glycerate. D-Ribulose 1,5-bisphosphate + Oxygen <=> 3-Phospho-D-glycerate + 2-Phosphoglycolate (R03140, EC 4.1.1.39). Catalysed by ribulose-bisphosphate carboxylase large chain: rbcL (SYNPCC7002_A1798); ribulose-bisphosphate carboxylase small chain: rbcS (SYNPCC7002_A1796).
(2) 2-Phosphoglycolate <=> Glycolate. 2-Phosphoglycolate + H2O <=> Glycolate + Orthophosphate (R01334, EC 3.1.3.18). Catalysed by phosphoglycolate phosphatase: SYNPCC7002_A1528, SYNPCC7002_A2154.
(3) Glycolate + Oxygen <=> Glyoxylate + Hydrogen peroxide (R00475, EC 1.1.3.15). Catalysed by glycolate dehydrogenase FAD-linked subunit: glcD (SYNPCC7002_A2858); glycolate dehydrogenase FAD-binding subunit: glcE (SYNPCC7002_A0710); glycolate dehydrogenase iron-sulfur subunit: SYNPCC7002_A1583.
(4) Hydrogen peroxide <=> Oxygen. Reaction R00009. No gene is listed for this step.
(5) From the product of step 3: Glyoxylate + L-Glutamate <=> 2-Oxoglutarate + Glycine. Glycine + 2-Oxoglutarate <=> Glyoxylate + L-Glutamate (R00372, EC 2.6.1.44). Catalysed by alanine-glyoxylate transaminase / serine-glyoxylate transaminase / serine-pyruvate transaminase: SYNPCC7002_A0177.
  Alternative to step 5: Glyoxylate => Glycine. L-Alanine + Glyoxylate <=> Pyruvate + Glycine (R00369, EC 2.6.1.44). Catalysed by alanine-glyoxylate transaminase / serine-glyoxylate transaminase / serine-pyruvate transaminase: SYNPCC7002_A0177.
(6) Glycine <=> L-Serine. 5,10-Methylenetetrahydrofolate + Glycine + H2O <=> Tetrahydrofolate + L-Serine (R00945, EC 2.1.2.1). Catalysed by glycine hydroxymethyltransferase: glyA (SYNPCC7002_A2430).
(7) L-Serine + Glyoxylate <=> Hydroxypyruvate + Glycine (R00588, EC 2.6.1.45). Catalysed by alanine-glyoxylate transaminase / serine-glyoxylate transaminase / serine-pyruvate transaminase: SYNPCC7002_A0177.
(8) Hydroxypyruvate <=> D-Glycerate. Reaction R01388 or R01392. No gene is listed for this step.
(9) D-Glycerate <=> 3-Phospho-D-glycerate. ATP + D-Glycerate <=> ADP + 3-Phospho-D-glycerate (R01514, EC 2.7.1.31). Catalysed by D-glycerate 3-kinase: SYNPCC7002_A0028.
(10) From the product of step 7: Glycine <=> Ammonia. Glycine + Tetrahydrofolate + NAD+ <=> 5,10-Methylenetetrahydrofolate + Ammonia + CO2 + NADH + H+ (R01221, EC 1.4.1.27). Catalysed by glycine cleavage system P protein (glycine dehydrogenase): gcvP (SYNPCC7002_A1549); dihydrolipoyl dehydrogenase: ipdA (SYNPCC7002_A1126); glycine cleavage system T protein (aminomethyltransferase): gcvT (SYNPCC7002_A1703); glycine cleavage system H protein: gcvH (SYNPCC7002_A0351).

Reaction sequence 18 (genes listed for only part of it)
(1) Phosphoenolpyruvate + D-Erythrose 4-phosphate <=> 2-Dehydro-3-deoxy-D-arabino-heptonate 7-phosphate. Phosphoenolpyruvate + D-Erythrose 4-phosphate + H2O <=> 2-Dehydro-3-deoxy-D-arabino-heptonate 7-phosphate + Orthophosphate (R01826, EC 2.5.1.54). Catalysed by 3-deoxy-7-phosphoheptulonate synthase: aroF (SYNPCC7002_A1825).
(2) 2-Dehydro-3-deoxy-D-arabino-heptonate 7-phosphate <=> 3-Dehydroquinate. 2-Dehydro-3-deoxy-D-arabino-heptonate 7-phosphate <=> 3-Dehydroquinate + Orthophosphate (R03083, EC 4.2.3.4). Catalysed by 3-dehydroquinate synthase: aroB (SYNPCC7002_A1146).
(3) 3-Dehydroquinate <=> 3-Dehydroshikimate. 3-Dehydroquinate <=> 3-Dehydroshikimate + H2O (R03084, EC 4.2.1.10). Catalysed by 3-dehydroquinate dehydratase II: aroQ (SYNPCC7002_A2527).
(4) 3-Dehydroshikimate <=> Shikimate. Reaction R02413. No gene is listed for this step.
(5) Shikimate <=> Shikimate 3-phosphate. ATP + Shikimate <=> ADP + Shikimate 3-phosphate (R02412, EC 2.7.1.71). Catalysed by shikimate kinase: aroK (SYNPCC7002_A2517).
(6) Shikimate 3-phosphate <=> 5-O-(1-Carboxyvinyl)-3-phosphoshikimate. Phosphoenolpyruvate + Shikimate 3-phosphate <=> Orthophosphate + 5-O-(1-Carboxyvinyl)-3-phosphoshikimate (R03460, EC 2.5.1.19). Catalysed by 3-phosphoshikimate 1-carboxyvinyltransferase: aroA (SYNPCC7002_A0169).
(7) 5-O-(1-Carboxyvinyl)-3-phosphoshikimate <=> Chorismate. 5-O-(1-Carboxyvinyl)-3-phosphoshikimate <=> Chorismate + Orthophosphate (R01714, EC 4.2.3.5). Catalysed by chorismate synthase: aroC (SYNPCC7002_A2147).

Reaction sequence 19 (genes listed for only part of it)
(1) Acetyl-CoA + Oxaloacetate <=> Citrate. Citrate + CoA <=> Acetyl-CoA + H2O + Oxaloacetate (R00351, EC 2.3.3.1, 2.3.3.5). Catalysed by citrate synthase: SYNPCC7002_A2623.
(2) Citrate <=> cis-Aconitate. Citrate <=> cis-Aconitate + H2O (R01325, EC 4.2.1.3). Catalysed by aconitate hydratase 2 / 2-methylisocitrate dehydratase: acnB (SYNPCC7002_A1683).
(3) cis-Aconitate <=> Isocitrate. Isocitrate <=> cis-Aconitate + H2O (R01900, EC 4.2.1.3). Catalysed by aconitate hydratase 2 / 2-methylisocitrate dehydratase: acnB.
(4) Isocitrate <=> Glyoxylate. Reaction R00479. No gene is listed for this step.
(5) Acetyl-CoA + Glyoxylate => (S)-Malate. Reaction R00472 or R00473 then R10612. No gene is listed for this step.
(6) (S)-Malate <=> Oxaloacetate. (S)-Malate + NAD+ <=> Oxaloacetate + NADH + H+ (R00342, EC 1.1.1.37). Catalysed by malate dehydrogenase: mdh (SYNPCC7002_A2093).

Reaction sequence 20 (genes listed for only part of it)
(1) L-Valine <=> 3-Methyl-2-oxobutanoic acid. Reaction R01214 (ilvE), as in step 5 of reaction sequence 3.
(2) 3-Methyl-2-oxobutanoic acid <=> 2-Dehydropantoate. 5,10-Methylenetetrahydrofolate + 3-Methyl-2-oxobutanoic acid + H2O <=> Tetrahydrofolate + 2-Dehydropantoate (R01226, EC 2.1.2.11). Catalysed by 3-methyl-2-oxobutanoate hydroxymethyltransferase: panB (SYNPCC7002_A1829).
(3) 2-Dehydropantoate <=> (R)-Pantoate. Reaction R02472. No gene is listed for this step.
(4) New starting compound: L-Aspartate <=> beta-Alanine. L-Aspartate <=> beta-Alanine + CO2 (R00489, EC 4.1.1.11). Catalysed by aspartate 1-decarboxylase: panD (SYNPCC7002_A2530).
(5) (R)-Pantoate + beta-Alanine <=> Pantothenate. ATP + (R)-Pantoate + beta-Alanine <=> AMP + Diphosphate + Pantothenate (R02473, EC 6.3.2.1). Catalysed by pantoate ligase / CMP/dCMP kinase: panC (SYNPCC7002_A0343).

Reaction sequence 21
(1) Chorismate <=> Prephenate (R01715, EC 5.4.99.5). Catalysed by chorismate mutase: aroH (SYNPCC7002_A2537).
(2) Prephenate <=> Phenylpyruvate. Prephenate <=> Phenylpyruvate + H2O + CO2 (R01373, EC 4.2.1.51). Catalysed by prephenate dehydratase: pheA (SYNPCC7002_A2404).
(3) Phenylpyruvate <=> L-Phenylalanine. L-Phenylalanine + 2-Oxoglutarate <=> Phenylpyruvate + L-Glutamate (R00694, EC 2.6.1.1, 2.6.1.9). Catalysed by aspartate aminotransferase: aspC (SYNPCC7002_A0512); histidinol-phosphate aminotransferase: hisC.

Reaction sequence 22 (genes listed for only part of it)
(1) D-Glucose 1-phosphate <=> ADP-glucose. ATP + D-Glucose 1-phosphate <=> Diphosphate + ADP-glucose (R00948, EC 2.7.7.27). Catalysed by glucose-1-phosphate adenylyltransferase: glgC (SYNPCC7002_A0095).
(2) ADP-glucose <=> Amylose. ADP-glucose + Amylose <=> ADP + Amylose (R02421, EC 2.4.1.21). Catalysed by starch synthase: glgA1 (SYNPCC7002_A1532), glgA2 (SYNPCC7002_A2125).
(3) Amylose <=> Starch (R02110, EC 2.4.1.18). Catalysed by 1,4-alpha-glucan branching enzyme: glgB (SYNPCC7002_A1865); 1,4-alpha-glucan branching enzyme: SYNPCC7002_A2819.
(4) Starch <=> Maltodextrin. Reaction R11261. No gene is listed for this step.
(5) Maltodextrin <=> 1-alpha-D-[(1->4)-alpha-D-Glucosyl](n-1)-alpha-D-glucopyranoside. Reaction R01824. No gene is listed for this step.
(6) 1-alpha-D-[(1->4)-alpha-D-Glucosyl](n-1)-alpha-D-glucopyranoside <=> alpha,alpha-Trehalose. Reaction R11256. No gene is listed for this step.

Further reactions
  trans-Anhydromevalonate 5-phosphate <=> Isopentenyl phosphate. trans-Anhydromevalonate 5-phosphate <=> Isopentenyl phosphate + CO2 (R12895, EC 4.1.1.126). Catalysed by flavin prenyltransferase: ubiX (SYNPCC7002_A1411).
  (5S,6S)-6-Amino-5-hydroxycyclohexa-1,3-diene-1-carboxylate <=> (1R,6S)-6-Amino-5-oxocyclohex-2-ene-1-carboxylate (R09707, EC 5.3.3.17). Catalysed by trans-2,3-dihydro-3-hydroxyanthranilate isomerase: SYNPCC7002_A0039.
  Chorismate <=> 4-Hydroxybenzoate. 4-Hydroxybenzoate + Pyruvate <=> Chorismate (R01302, EC 4.1.3.40). Catalysed by chorismate lyase: SYNPCC7002_A0518.
  4-Hydroxybenzoate + all-trans-Polyprenyl diphosphate <=> 4-Hydroxy-3-polyprenylbenzoate. all-trans-Polyprenyl diphosphate + 4-Hydroxybenzoate <=> 4-Hydroxy-3-polyprenylbenzoate + Diphosphate (R05000, EC 2.5.1.39). Catalysed by 4-hydroxybenzoate polyprenyltransferase: ubiA (SYNPCC7002_A1400).
  4-Hydroxy-3-polyprenylbenzoate <=> 2-Polyprenylphenol. 2-Polyprenylphenol + CO2 <=> 4-Hydroxy-3-polyprenylbenzoate (R04985, EC 4.1.1.98). Catalysed by 4-hydroxy-3-polyprenylbenzoate decarboxylase: ubiD (SYNPCC7002_A1113); flavin prenyltransferase: ubiX.
  2-Polyprenyl-6-methoxyphenol <=> 2-Methoxy-6-all-trans-polyprenyl-1,4-benzoquinol. 2-Polyprenyl-6-methoxyphenol + Oxygen <=> 2-Methoxy-6-all-trans-polyprenyl-1,4-benzoquinol + H2O (R12658, EC 1.14.13.-). Catalysed by 2-octaprenyl-6-methoxyphenol hydroxylase: ubiH (SYNPCC7002_A1949).
  D-Fructose 6-phosphate <=> D-Mannose 6-phosphate. D-Mannose 6-phosphate <=> D-Fructose 6-phosphate (R00772, EC 5.3.1.8). Catalysed by mannose-6-phosphate isomerase: manA (SYNPCC7002_A0008), SYNPCC7002_A2066.
  D-Mannose 6-phosphate <=> D-Mannose 1-phosphate (R01818, EC 5.4.2.8). Catalysed by mannose-1-phosphate guanylyltransferase / phosphomannomutase: SYNPCC7002_A0950.
  D-Mannose 1-phosphate <=> GDP-mannose. GTP + D-Mannose 1-phosphate <=> Diphosphate + GDP-mannose (R00885, EC 2.7.7.13). Catalysed by mannose-1-phosphate guanylyltransferase: SYNPCC7002_A1389; mannose-1-phosphate guanylyltransferase: SYNPCC7002_A1554; mannose-1-phosphate guanylyltransferase / phosphomannomutase: SYNPCC7002_A0950.
  Uroporphyrinogen III <=> Precorrin 2. 2 S-Adenosyl-L-methionine + Uroporphyrinogen III <=> 2 S-Adenosyl-L-homocysteine + Precorrin 2 (R03194, EC 2.1.1.107). Catalysed by uroporphyrin-III C-methyltransferase: cobA (SYNPCC7002_A2769); uroporphyrinogen III methyltransferase / synthase: cysG_hemD.
  Anthraniloyl-CoA <=> 2-Methylquinolin-4-ol. Anthraniloyl-CoA + 2 Malonyl-CoA <=> 2-Methylquinolin-4-ol + 3 CO2 + 3 CoA (R12049, EC 2.3.1.-). Catalysed by acyl carrier protein: acpP (SYNPCC7002_A1024).
  Indoleglycerol phosphate <=> Indole. Indoleglycerol phosphate <=> Indole + D-Glyceraldehyde 3-phosphate (R02340, EC 4.2.1.20). Catalysed by tryptophan synthase alpha chain: trpA; tryptophan synthase beta chain: trpB.
  L-Methionine <=> S-Adenosyl-L-methionine. Orthophosphate + Diphosphate + S-Adenosyl-L-methionine <=> ATP + L-Methionine + H2O (R00177, EC 2.5.1.6). Catalysed by S-adenosylmethionine synthetase: metK (SYNPCC7002_A1714).
  beta-Carotene <=> Echinenone. beta-Carotene + 2 Reduced acceptor + 2 Oxygen <=> Echinenone + 2 Acceptor + 3 H2O (R05345, EC 1.14.99.63). Catalysed by beta-carotene/zeaxanthin 4-ketolase: crtW (SYNPCC7002_A2809).
  Echinenone <=> Canthaxanthin. Echinenone + 2 Reduced acceptor + 2 Oxygen <=> Canthaxanthin + 2 Acceptor + 3 H2O (R07563, EC 1.14.99.63). Catalysed by beta-carotene/zeaxanthin 4-ketolase: crtW.
  L-Arogenate <=> L-Tyrosine. L-Arogenate + NADP+ <=> L-Tyrosine + CO2 + NADPH + H+ (R00733, EC 1.3.1.78). Catalysed by arogenate dehydrogenase (NADP+): tyrA (SYNPCC7002_A0677).
  L-Arogenate <=> L-Phenylalanine. L-Arogenate <=> L-Phenylalanine + H2O + CO2 (R00691, EC 4.2.1.51). Catalysed by prephenate dehydratase: pheA.
  2-Methyl-6-solanyl-1,4-benzoquinol <=> Plastoquinol-9. S-Adenosyl-L-methionine + 2-Methyl-6-solanyl-1,4-benzoquinol <=> S-Adenosyl-L-homocysteine + Plastoquinol-9 (R10709, EC 2.1.1.295). Catalysed by MPBQ/MSBQ methyltransferase: SYNPCC7002_A2739.
  Cadaverine => N-Hydroxycadaverine. Cadaverine + FADH2 + Oxygen <=> N-Hydroxycadaverine + FAD + H2O (R13598, EC 1.14.13.-). Catalysed by putrescine/cadaverine/1,3-diaminopropane N-hydroxylase: siderophore biosynthesis protein (SYNPCC7002_G0021).
  L-Histidine => Hercynine. L-Histidine + 3 S-Adenosyl-L-methionine + H+ <=> Hercynine + 3 S-Adenosyl-L-homocysteine (R01169, EC 2.1.1.44). Catalysed by L-histidine Nalpha-methyltransferase: SYNPCC7002_G0154.
  trans,trans-Farnesyl diphosphate <=> di-trans,poly-cis-Undecaprenyl diphosphate. trans,trans-Farnesyl diphosphate + 8 Isopentenyl diphosphate <=> di-trans,poly-cis-Undecaprenyl diphosphate + 8 Diphosphate (R06447, EC 2.5.1.31). Catalysed by undecaprenyl diphosphate synthase: uppS (SYNPCC7002_A0099).
  Acyl-carrier protein + Malonyl-CoA <=> Malonyl-[acyl-carrier protein]. Malonyl-CoA + Acyl-carrier protein <=> CoA + Malonyl-[acyl-carrier protein] (R01626, EC 2.3.1.39). Catalysed by [acyl-carrier-protein] S-malonyltransferase: fabD (SYNPCC7002_A2559).
  Acetyl-CoA <=> Malonyl-CoA. ATP + Acetyl-CoA + HCO3- <=> ADP + Orthophosphate + Malonyl-CoA (R00742, EC 6.4.1.2). Catalysed by acetyl-CoA carboxylase, biotin carboxylase subunit: accC (SYNPCC7002_A2127); acetyl-CoA carboxylase carboxyl transferase subunit alpha: accA (SYNPCC7002_A2443); acetyl-CoA carboxylase carboxyl transferase subunit beta: accD (SYNPCC7002_A0058); acetyl-CoA carboxylase biotin carboxyl carrier protein: accB (SYNPCC7002_A0052).
  Acetate <=> Acetyl-CoA. ATP + Acetate + CoA <=> AMP + Diphosphate + Acetyl-CoA (R00235, EC 6.2.1.1). Catalysed by acetyl-CoA synthetase: acsA (SYNPCC7002_A1838).
  cis-beta-D-Glucosyl-2-hydroxycinnamate <=> cis-2-Hydroxycinnamate. cis-beta-D-Glucosyl-2-hydroxycinnamate + H2O <=> cis-2-Hydroxycinnamate + D-Glucose (R04998, EC 3.2.1.21). Catalysed by beta-glucosidase: SYNPCC7002_A0075.
  Malonyl-CoA <=> Dodecanoyl-[acyl-carrier protein]. Malonyl-CoA + Acetyl-CoA <=> Dodecanoyl-[acyl-carrier protein] (R11671). Catalysed by 3-oxoacyl-[acyl-carrier protein] reductase: fabG (SYNPCC7002_A2367); enoyl-[acyl-carrier protein] reductase I: envM (SYNPCC7002_A1676); [acyl-carrier-protein] S-malonyltransferase: fabD.
  L-Aspartate <=> Oxaloacetate. L-Aspartate + 2-Oxoglutarate <=> Oxaloacetate + L-Glutamate (R00355, EC 2.6.1.1). Catalysed by aspartate aminotransferase: aspC.
  Pyruvate <=> Phosphoenolpyruvate. ATP + Pyruvate + H2O <=> AMP + Phosphoenolpyruvate + Orthophosphate (R00199, EC 2.7.9.2). Catalysed by pyruvate, water dikinase: ppsA (SYNPCC7002_A0250), SYNPCC7002_A0291.
  Pyruvate <=> Phosphoenolpyruvate. ATP + Pyruvate <=> ADP + Phosphoenolpyruvate (R00200, EC 2.7.1.40). Catalysed by pyruvate kinase: pyk (SYNPCC7002_A1658).
  Pyruvate <=> Acetyl-CoA. Pyruvate + CoA + NAD+ <=> Acetyl-CoA + CO2 + NADH + H+ (R00209, EC 1.2.1.104). Catalysed by pyruvate dehydrogenase E1 component subunit alpha: SYNPCC7002_A0353; pyruvate dehydrogenase E1 component subunit beta: pdhB (SYNPCC7002_A0655); dihydrolipoyl dehydrogenase: ipdA; pyruvate dehydrogenase E2 component (dihydrolipoyllysine-residue acetyltransferase): dihydrolipoamide S-acetyltransferase (SYNPCC7002_A0110).
  Pyruvate <=> Acetyl-CoA. 2 Reduced ferredoxin + Acetyl-CoA + CO2 + 2 H+ <=> 2 Oxidized ferredoxin + Pyruvate + CoA (R01196, EC 1.2.7.1). Catalysed by pyruvate-ferredoxin/flavodoxin oxidoreductase: nifJ (SYNPCC7002_A1443).
  4-Coumarate <=> 4-Hydroxystyrene. 4-Coumarate <=> 4-Hydroxystyrene + CO2 (R02952, EC 4.1.1.102). Catalysed by flavin prenyltransferase: ubiX.
  Sinapyl alcohol <=> Syringyl lignin (R03919, EC 1.11.1.21). Catalysed by catalase-peroxidase: katG (SYNPCC7002_A2422).
  L-Tyrosine <=> 3-(4-Hydroxyphenyl)pyruvate. L-Tyrosine + 2-Oxoglutarate <=> 3-(4-Hydroxyphenyl)pyruvate + L-Glutamate (R00734, EC 2.6.1.1, 2.6.1.9). Catalysed by aspartate aminotransferase: aspC; histidinol-phosphate aminotransferase: hisC.
  Coniferyl alcohol <=> Guaiacyl lignin (R02596, EC 1.11.1.21). Catalysed by catalase-peroxidase: katG.
  4-Coumaryl alcohol <=> p-Hydroxyphenyl lignin (R04007, EC 1.11.1.21). Catalysed by catalase-peroxidase: katG.
  Geranylgeranyl diphosphate <=> Phytyl diphosphate. Geranylgeranyl diphosphate + 3 H+ + 3 NADPH <=> Phytyl diphosphate + 3 NADP+ (R02063, EC 1.3.1.83). Catalysed by geranylgeranyl diphosphate/geranylgeranyl-bacteriochlorophyllide a reductase: chlP (SYNPCC7002_A2476).
  Geranylgeranyl diphosphate <=> all-trans-Nonaprenyl diphosphate. Geranylgeranyl diphosphate + 5 Isopentenyl diphosphate <=> all-trans-Nonaprenyl diphosphate + 5 Diphosphate (R09251, EC 2.5.1.85). Catalysed by all-trans-nonaprenyl-diphosphate synthase: sdsA (SYNPCC7002_A0580).
  Dimethylallyl diphosphate <=> tRNA containing 6-isopentenyladenosine. Dimethylallyl diphosphate + tRNA adenine <=> Diphosphate + tRNA containing 6-isopentenyladenosine (R01122, EC 2.5.1.75). Catalysed by tRNA dimethylallyltransferase: miaA (SYNPCC7002_A1195).
  Dimethylallyl diphosphate <=> 1-Hydroxy-2-methyl-2-butenyl 4-diphosphate. Dimethylallyl diphosphate + 2 Oxidized ferredoxin + H2O <=> 1-Hydroxy-2-methyl-2-butenyl 4-diphosphate + 2 Reduced ferredoxin + 2 H+ (R08210, EC 1.17.7.4). Catalysed by 4-hydroxy-3-methylbut-2-en-1-yl diphosphate reductase: ispH.
  L-Valine <=> 3-Methyl-2-oxobutanoic acid. L-Valine + Pyruvate <=> 3-Methyl-2-oxobutanoic acid + L-Alanine (R01215, EC 2.6.1.66). Catalysed by valine--pyruvate aminotransferase: avtA (SYNPCC7002_A0235).
  2-Oxoglutarate <=> Succinyl-CoA. 2-Oxoglutarate + CoA + NAD+ <=> Succinyl-CoA + CO2 + NADH + H+ (R08549, EC 1.2.1.105). Catalysed by dihydrolipoyl dehydrogenase: ipdA.
  L-Glutamate <=> L-Glutamyl 5-phosphate. ATP + L-Glutamate <=> ADP + L-Glutamyl 5-phosphate (R00239, EC 2.7.2.11). Catalysed by glutamate 5-kinase: proB (SYNPCC7002_A1782).
  L-Glutamate <=> N-Acetyl-L-glutamate. Acetyl-CoA + L-Glutamate <=> CoA + N-Acetyl-L-glutamate (R00259, EC 2.3.1.1). Catalysed by glutamate N-acetyltransferase / amino-acid N-acetyltransferase: argJ (SYNPCC7002_A1130).
  N-Acetyl-L-glutamate <=> N-Acetyl-L-glutamate 5-phosphate. ATP + N-Acetyl-L-glutamate <=> ADP + N-Acetyl-L-glutamate 5-phosphate (R02649, EC 2.7.2.8). Catalysed by acetylglutamate kinase: argB (SYNPCC7002_A2516).
  L-Glutamate + L-Aspartate 4-semialdehyde <=> 2-Oxoglutarate + L-2,4-Diaminobutanoate (R06977, EC 2.6.1.76). Catalysed by diaminobutyrate-2-oxoglutarate transaminase: SYNPCC7002_G0025.
  Links L-2,4-Diaminobutanoate and 1,3-Diaminopropane. L-2,4-Diaminobutanoate <=> 1,3-Diaminopropane + CO2 (R07650, EC 4.1.1.86). Catalysed by L-2,4-diaminobutyrate decarboxylase: SYNPCC7002_G0024.
  Uroporphyrinogen I <=> Coproporphyrinogen I. Uroporphyrinogen I <=> Coproporphyrinogen I + 4 CO2 (R04972, EC 4.1.1.37). Catalysed by uroporphyrinogen decarboxylase: hemE.
  Protoporphyrin <=> Magnesium protoporphyrin. ATP + Protoporphyrin + Magnesium cation + H2O <=> ADP + Orthophosphate + Magnesium protoporphyrin + 2 H+ (R03877, EC 6.6.1.1). Catalysed by magnesium chelatase subunit H: chlH (SYNPCC7002_A1000), chlH (SYNPCC7002_A1018); magnesium chelatase subunit D: chlD (SYNPCC7002_A0596); magnesium chelatase subunit I: chlI (SYNPCC7002_A2256).
  Magnesium protoporphyrin <=> Magnesium protoporphyrin monomethyl ester. S-Adenosyl-L-methionine + Magnesium protoporphyrin <=> S-Adenosyl-L-homocysteine + Magnesium protoporphyrin monomethyl ester (R04237, EC 2.1.1.11). Catalysed by magnesium-protoporphyrin O-methyltransferase: chlM (SYNPCC7002_A0908).
  Magnesium protoporphyrin monomethyl ester <=> 13(1)-Hydroxy-magnesium-protoporphyrin IX 13-monomethyl ester. Magnesium protoporphyrin monomethyl ester + NADPH + H+ + Oxygen <=> 13(1)-Hydroxy-magnesium-protoporphyrin IX 13-monomethyl ester + NADP+ + H2O (R06265, EC 1.14.13.81). Catalysed by magnesium-protoporphyrin IX monomethyl ester (oxidative) cyclase: acsF (SYNPCC7002_A0707), acsF (SYNPCC7002_A1992).
  13(1)-Hydroxy-magnesium-protoporphyrin IX 13-monomethyl ester <=> 13(1)-Oxo-magnesium-protoporphyrin IX 13-monomethyl ester. 13(1)-Hydroxy-magnesium-protoporphyrin IX 13-monomethyl ester + NADPH + H+ + Oxygen <=> 13(1)-Oxo-magnesium-protoporphyrin IX 13-monomethyl ester + NADP+ + 2 H2O (R06266, EC 1.14.13.81). Catalysed by magnesium-protoporphyrin IX monomethyl ester (oxidative) cyclase: acsF.
  13(1)-Oxo-magnesium-protoporphyrin IX 13-monomethyl ester <=> Divinylprotochlorophyllide. 13(1)-Oxo-magnesium-protoporphyrin IX 13-monomethyl ester + NADPH + H+ + Oxygen <=> Divinylprotochlorophyllide + NADP+ + 2 H2O (R06267, EC 1.14.13.81). Catalysed by magnesium-protoporphyrin IX monomethyl ester (oxidative) cyclase: acsF.
  Biliverdin <=> (3Z)-Phycocyanobilin. Biliverdin + 4 Reduced ferredoxin <=> (3Z)-Phycocyanobilin + 4 Oxidized ferredoxin (R05817, EC 1.3.7.5). Catalysed by phycocyanobilin:ferredoxin oxidoreductase: SYNPCC7002_A2228.
  Heme <=> Heme O. Heme + H2O + trans,trans-Farnesyl diphosphate <=> Heme O + Diphosphate (R07411, EC 2.5.1.141). Catalysed by heme o synthase: cyoE (SYNPCC7002_A1160).
  Heme O <=> Heme A. Heme O + H2O + 2 Acceptor <=> Heme A + 2 Reduced acceptor (R07412, EC 1.17.99.9). Catalysed by heme a synthase: SYNPCC7002_A1161.
  Heme <=> Biliverdin. Heme + 6 Reduced ferredoxin + 3 Oxygen + 6 H+ <=> Biliverdin + Fe2+ + CO + 6 Oxidized ferredoxin + 3 H2O (R11579, EC 1.14.15.20). Catalysed by heme oxygenase (biliverdin-producing, ferredoxin): ho2 (SYNPCC7002_A1991), hox1 (SYNPCC7002_A2508).
  3-Phospho-D-glycerate <=> 3-Phospho-D-glyceroyl phosphate. ATP + 3-Phospho-D-glycerate <=> ADP + 3-Phospho-D-glyceroyl phosphate (R01512, EC 2.7.2.3). Catalysed by phosphoglycerate kinase: pgk (SYNPCC7002_A1585).
  3-Phospho-D-glycerate <=> 3-Phosphonooxypyruvate. 3-Phospho-D-glycerate + NAD+ <=> 3-Phosphonooxypyruvate + NADH + H+ (R01513, EC 1.1.1.95). Catalysed by D-3-phosphoglycerate dehydrogenase / 2-oxoglutarate reductase: serA (SYNPCC7002_A1246).
  L-Serine <=> Pyruvate. L-Serine <=> Pyruvate + Ammonia (R00220, EC 4.3.1.19). Catalysed by threonine dehydratase: ilvA (SYNPCC7002_A1616).
  L-Homocysteine <=> L-Methionine. 5-Methyltetrahydrofolate + L-Homocysteine <=> Tetrahydrofolate + L-Methionine (R00946, EC 2.1.1.13). Catalysed by 5-methyltetrahydrofolate--homocysteine methyltransferase: metH (SYNPCC7002_A2466).
  2-(2'-Methylthio)ethylmalic acid <=> 3-(2'-Methylthio)ethylmalic acid (R08620, EC 4.2.1.170). Catalysed by 3-isopropylmalate/(R)-2-methylmalate dehydratase large subunit: leuC.
  2-Oxo-5-methylthiopentanoic acid <=> Homomethionine. 2-Oxo-5-methylthiopentanoic acid + L-Amino acid <=> Homomethionine + 2-Oxo acid (R08622, EC 2.6.1.-). Catalysed by branched-chain amino acid aminotransferase: ilvE.
  2-Phospho-D-glycerate <=> Phosphoenolpyruvate. 2-Phospho-D-glycerate <=> Phosphoenolpyruvate + H2O (R00658, EC 4.2.1.11). Catalysed by enolase 1/2/3: eno (SYNPCC7002_A0073).
  2-Phospho-D-glycerate <=> 3-Phospho-D-glycerate (R01518, EC 5.4.2.12). Catalysed by 2,3-bisphosphoglycerate-independent phosphoglycerate mutase: gpm (SYNPCC7002_A2233).

The pathway described above: Biosynthesis of secondary metabolites - Picosynechococcus sp. PCC 7002
KEGG pathway syp01110
